PstKB (ampinzonv/PstKB): Cyanoamino acid metabolism
Organism: an organism or community that the file does not name
3 reactions.
The model file names no subsystems; reactions are grouped by the subsystem or pathway that their identifiers have in BiGG, VMH, KEGG or MetaCyc, so a group may be only a fragment of its pathway.

1. L-asparagine hydro-lyase (3-cyanoalanine-forming)_m0 (rxn00937_m0), EC 4.2.1.65
   L-Asparagine <-> H2O + L-3-Cyanoalanine  (m0)

2. 3-Cyano-L-alanine aminohydrolase (rxn00343_m0), EC 3.5.5.4
   2 H2O + L-3-Cyanoalanine -> NH3 + L-Aspartate  (m0)

3. L-cysteine hydrogen-sulfide-lyase (adding HCN) (rxn02516_m0), EC 4.4.1.9
   L-Cysteine + HCN <-> H+ + L-3-Cyanoalanine + H2S  (m0)